P_merdae (behzadk/ParaGEM): Glutamate metabolism
Organism: an organism or community that the file does not name
7 reactions and 10 genes.
The model file names no subsystems; reactions are grouped by the subsystem or pathway that their identifiers have in BiGG, VMH, KEGG or MetaCyc, so a group may be only a fragment of its pathway.

- L-Glutamine + H2O => L-Glutamate + Ammonium in the periplasm. Glutaminase (EC 6.3.5.5), encoded by EDN86019_1.
- ATP + L-Glutamate + Ammonium => ADP + L-Glutamine + H+ + Phosphate in the cytosol. Glutamine synthetase (EC 6.3.1.2), encoded by EDN85103_1 or EDN87027_1.
- L-Glutamine + H2O => L-Glutamate + Ammonium in the cytosol. Glutaminase (EC 6.3.5.5), encoded by EDN85023_1 or EDN86803_1.
- L-Glutamate + H+ => 4-Aminobutanoate + CO2 in the cytosol. Glutamate Decarboxylase (EC 4.1.1.15), encoded by EDN85024_1.
- L-Glutamate + H2O + Nicotinamide adenine dinucleotide => 2-Oxoglutarate + H+ + Nicotinamide adenine dinucleotide - reduced + Ammonium in the cytosol. Glutamate dehydrogenase  NAD (EC 1.4.1.4), encoded by EDN85066_1.
- L-Glutamate + H2O + Nicotinamide adenine dinucleotide phosphate <=> 2-Oxoglutarate + H+ + Nicotinamide adenine dinucleotide phosphate - reduced + Ammonium in the cytosol. Glutamate dehydrogenase (NADP) (EC 1.4.1.4), encoded by EDN85066_1 or EDN85081_1.
- 2-Oxoglutarate + L-Glutamine + H+ + Nicotinamide adenine dinucleotide phosphate - reduced => 2 L-Glutamate + Nicotinamide adenine dinucleotide phosphate in the cytosol. Glutamate synthase (NADPH) (EC 1.4.1.13), encoded by EDN86777_1 and EDN86778_1.